Cardiolipin Biosynthesis CL(18:1(9Z)/16:1(9Z)/22:5(7Z,10Z,13Z,16Z,19Z)/18:1(11Z)) (SMP0028945, PW029822)

Organism: Homo sapiens
Category: Metabolic

Description:
Cardiolipin (CL) is an important component of the inner mitochondrial membrane where it constitutes about 20% of the total lipid composition. It is essential for the optimal function of numerous enzymes that are involved in mitochondrial energy metabolism. (Wikipedia) Cardiolipin biosynthesis occurs mainly in the mitochondria, but there also exists an alternative synthesis route for CDP-diacylglycerol that takes place in the endoplasmic reticulum. This second route may supplement this pathway. All membrane-localized enzymes are coloured dark green in the image. First, dihydroxyacetone phosphate (or glycerone phosphate) from glycolysis is used by the cytosolic enzyme glycerol-3-phosphate dehydrogenase [NAD(+)] to synthesize sn-glycerol 3-phosphate. Second, the mitochondrial outer membrane enzyme glycerol-3-phosphate acyltransferase esterifies an acyl-group to the sn-1 position of sn-glycerol 3-phosphate to form 1-acyl-sn-glycerol 3-phosphate (lysophosphatidic acid or LPA). Third, the enzyme 1-acyl-sn-glycerol-3-phosphate acyltransferase converts LPA into phosphatidic acid (PA or 1,2-diacyl-sn-glycerol 3-phosphate) by esterifying an acyl-group to the sn-2 position of the glycerol backbone. PA is then transferred to the inner mitochondrial membrane to continue cardiolipin synthesis. Fourth, magnesium-dependent phosphatidate cytidylyltransferase catalyzes the conversion of PA into CDP-diacylglycerol. Fifth, CDP-diacylglycerol--glycerol-3-phosphate 3-phosphatidyltransferase synthesizes phosphatidylglycerophosphate (PGP). Sixth, phosphatidylglycerophosphatase and protein-tyrosine phosphatase dephosphorylates PGP to form phosphatidylglycerol (PG). Last, cardiolipin synthase catalyzes the synthesis of cardiolipin by transferring a phosphatidyl group from a second CDP-diacylglycerol to PG. It requires a divalent metal cation cofactor.

Reactions and transport:
1. NADH + Dihydroxyacetone phosphate + Hydrogen Ion => NAD + Glycerol 3-phosphate; catalysed by Glycerol-3-phosphate dehydrogenase [NAD(+)], cytoplasmic (GPD1)
2. Oleoyl-CoA + Glycerol 3-phosphate => Coenzyme A + LPA(18:1(9Z)/0:0); catalysed by Glycerol-3-phosphate acyltransferase 1, mitochondrial (GPAM)
3. LPA(18:1(9Z)/0:0) + Palmitoleyl-CoA => Coenzyme A + PA(18:1(9Z)/16:1(9Z)); catalysed by 1-acyl-sn-glycerol-3-phosphate acyltransferase epsilon (AGPAT5)
4. PA(18:1(9Z)/16:1(9Z)) + Cytidine triphosphate => CDP-DG(18:1(9Z)/16:1(9Z)) + Pyrophosphate; catalysed by Phosphatidate cytidylyltransferase 2 (CDS2); EC 2.7.7.41
5. CDP-DG(18:1(9Z)/16:1(9Z)) + Glycerol 3-phosphate => Cytidine monophosphate + PGP(18:1(9Z)/16:1(9Z)); catalysed by CDP-diacylglycerol--glycerol-3-phosphate 3-phosphatidyltransferase, mitochondrial (PGS1); EC 2.7.8.5
6. PGP(18:1(9Z)/16:1(9Z)) + Water => PG(18:1(9Z)/16:1(9Z)) + Phosphate; catalysed by Phosphatidylglycerophosphatase and protein-tyrosine phosphatase 1 (PTPMT1)
7. CDP-DG(22:5(7Z,10Z,13Z,16Z,19Z)/18:1(11Z)) + PG(18:1(9Z)/16:1(9Z)) => Cytidine monophosphate + CL(18:1(9Z)/16:1(9Z)/22:5(7Z,10Z,13Z,16Z,19Z)/18:1(11Z)); catalysed by Cardiolipin synthase (CRLS1)

Linked pathways:
Glycolysis via Dihydroxyacetone phosphate

Proteins:
Phosphatidate cytidylyltransferase 2 (CDS2, O95674); Cardiolipin synthase (CRLS1, Q9UJA2); CDP-diacylglycerol--glycerol-3-phosphate 3-phosphatidyltransferase, mitochondrial (PGS1, Q32NB8); Glycerol-3-phosphate acyltransferase 1, mitochondrial (GPAM, Q9HCL2); Glycerol-3-phosphate dehydrogenase [NAD(+)], cytoplasmic (GPD1, P21695); Phosphatidylglycerophosphatase and protein-tyrosine phosphatase 1 (PTPMT1, Q8WUK0); 1-acyl-sn-glycerol-3-phosphate acyltransferase epsilon (AGPAT5, Q9NUQ2)

Metabolites:
CDP-DG(18:1(9Z)/16:1(9Z)); CDP-DG(22:5(7Z,10Z,13Z,16Z,19Z)/18:1(11Z)); CL(18:1(9Z)/16:1(9Z)/22:5(7Z,10Z,13Z,16Z,19Z)/18:1(11Z)); Coenzyme A; Cytidine monophosphate; Cytidine triphosphate; Dihydroxyacetone phosphate; Glycerol 3-phosphate; Hydrogen Ion; LPA(18:1(9Z)/0:0); NAD; NADH; Oleoyl-CoA; PA(18:1(9Z)/16:1(9Z)); PG(18:1(9Z)/16:1(9Z)); PGP(18:1(9Z)/16:1(9Z)); Palmitoleyl-CoA; Phosphate; Pyrophosphate; Water

References:
PMID 16678169, PMID 21173190, PMID 22409430, PMID 18238778, PMID 16460752, PMID 24549054, PMID 7772607, PMID 14702039, PMID 17974005